One subsystem of AGORA2 Escherichia coli KTE162, a genome-scale metabolic model of Escherichia coli KTE162, version 2.01: 36 reactions and 45 genes.

reaction | equation | compartment | EC | gene rule | PMID
2-Aryl-2-methylmalonate carboxy-lyase | 2-Aryl-2-methylmalonate + H+ ⇌ 2-Arylpropionate + CO2 | cytosol | - | WP_001283510.1 or A31I_RS10115 | -
alcophosphamide:NAD+ oxidoreductase | Aldophosphamide + H+ + NADH ⇌ Alcophosphamide + NAD+ | cytosol | - | WP_000061766.1 or A31I_RS03925 or A31I_RS20335 or A31I_RS15480 or A31I_RS00270 or WP_000234742.1 or A31I_RS18780 or WP_000646085.1 or WP_000645210.1 or A31I_RS14665 or WP_001058819.1 | -
2-carboxybenzaldehyde dehydrogenase | H2O + NAD+ + o-Formylbenzoic acid ⇌ 2 H+ + NADH + Phthalate | cytosol | - | A31I_RS04755 or WP_000799949.1 or WP_001289165.1 | -
Cyclohexylamine:oxygen oxidoreductase (deaminating) | Cyclohexylamine + H2O + O2 → Cyclohexanone + Hydrogen peroxide + Ammonium | cytosol | - | A31I_RS09240 or WP_001094476.1 | -
(1-Hydroxycyclohexan-1-yl)acetyl-CoA cyclohexanone-lyase | (1-Hydroxycyclohexan-1-yl)acetyl-CoA ⇌ Acetyl-CoA + Cyclohexanone + H+ | cytosol | - | A31I_RS20235 or WP_001013509.1 | -
cyclic-imide amidohydrolase (decyclicizing) | H2O + 2,5-Pyrroledione ⇌ H+ + Maleamate | cytosol | - | WP_001546093.1 | -
cis-3-Chloro-2-propene-1-ol:NAD+ oxidoreductase | cis-3-Chloro-2-propene-1-ol + NAD+ ⇌ cis-3-Chloroallyl aldehyde + H+ + NADH | cytosol | - | A31I_RS18780 or WP_000646085.1 or WP_000234742.1 or A31I_RS00270 or A31I_RS03925 or A31I_RS15480 or A31I_RS20335 or WP_000061766.1 or WP_001058819.1 or A31I_RS14665 or WP_000645210.1 | -
Cephalosporin-C acetylhdrolase | Cephalosporin C + H2O ⇌ Acetate + Deacetylcephalosporin C + H+ | cytosol | - | WP_001296602.1 | -
Malonyl-CoA:3,4-dichloroaniline N-malonyltransferase | 3,4-Dichloroaniline + Malonyl-CoA ⇌ N-(3,4-Dichlorophenyl)-malonamate + CoA | cytosol | - | WP_000187880.1 or A31I_RS14730 | -
Dichloromethane chloride-lyase (chloride-hydrolysing) | Dichloromethane + H2O ⇌ 2 Hydrochloric Acid + formaldehyde | cytosol | - | A31I_RS02860 or A31I_RS06540 or WP_000281682.1 | -
formaldehyde:NAD+ oxidoreductase (mycothiol-formylating) | formaldehyde + Mycothiol + NAD+ ⇌ H+ + NADH + S-Formylmycothiol | cytosol | - | A31I_RS04755 or WP_000799949.1 or WP_001289165.1 | -
5,6-dihydro-5-fluorouracil amidohydrolase | 5,6-Dihydro-5-fluorouracil + H2O ⇌ alpha-Fluoro-beta-ureidopropionic acid + H+ | cytosol | - | A31I_RS00855 or A31I_RS21385 | -
5-deoxy-5-fluorocytidine aminohydrolase | 5-Deoxy-5-fluorocytidine + H2O + H+ ⇌ 5-Deoxy-5-fluorouridine + Ammonium | cytosol | - | A31I_RS19410 | -
N-Formimino-L-aspartate iminohydrolase | H2O + N-Formimino-L-aspartate ⇌ N-Formyl-L-aspartate + Ammonium | cytosol | - | A31I_RS19480 | -
ATP:5-fluorodeoxyuridine 5-phosphotransferase | 5-Fluorodeoxyuridine + ATP ⇌ 5-Fluorodeoxyuridine monophosphate + ADP | cytosol | - | WP_001173651.1 | -
ATP:5-fluorouridine 5-phosphotransferase | 5-Fluorouridine + ATP ⇌ 5-Fluorouridine monophosphate + ADP | cytosol | - | WP_000808363.1 or A31I_RS08315 | -
5-fluorouridine monophosphate:diphosphate phospho-alpha-D-ribosyl-transferase | 5-Fluorouracil + H+ + 5-Phospho-alpha-D-ribose 1-diphosphate ⇌ 5-Fluorouridine monophosphate + Diphosphate | cytosol | - | A31I_RS10345 or WP_000334229.1 | -
ATP:guanidinoethyyl-methyl-phosphate phosphotransferase | ATP + Guanidinoethyl methyl phosphate ⇌ ADP + H+ + N-Phosphoguanidinoethyl methyl phosphate | cytosol | - | A31I_RS09595 or WP_001296288.1 | -
4-Hydroxybenzoylformate carboxy-lyase | 4-Hydroxybenzoylformate + H+ ⇌ 4-Hydroxybenzaldehyde (iJN746) + CO2 | cytosol | - | A31I_RS0124075 | -
Trichloroethanol:NAD+ Oxidoreductase | Chloral Hydrate + H+ + NADH → Trichloroethanol + H2O + NAD+ | cytosol | 1.1.1.1 | WP_000645210.1 or A31I_RS14665 or WP_001058819.1 or A31I_RS15480 or A31I_RS20335 or A31I_RS03925 or WP_000061766.1 or A31I_RS00270 or WP_000646085.1 or A31I_RS18780 or WP_000234742.1 | -
4-Hydroxymethylsalicylaldehyde: NAD+ Oxidoreductase | 2-Hydroxy-4-hydroxymethyl-benzaldehyde + H2O + NAD+ ⇌ 4-Hydroxymethylsalicylate + 2 H+ + NADH | cytosol | - | WP_001289165.1 or WP_000799949.1 or A31I_RS04755 | -
1-Hydroxy-2-naphthaldehyde: NAD+ Oxidoreductase | 1-Hydroxy-2-naphthaldehyde + H2O + NAD+ ⇌ 1-Hydroxy-2-naphthoate + 2 H+ + NADH | cytosol | - | A31I_RS04755 or WP_001289165.1 or WP_000799949.1 | -
2-hydroxy-6-oxocyclohexane-1-carbonyl-CoA hydrolase (decyclizing) | 6-Oxo-2-hydroxycyclohexane-1-carboxyl-CoA + H2O ⇌ 3-Hydroxypimelyl-CoA + H+ | cytosol | - | A31I_RS20220 or A31I_RS11110 | -
4-hydroxy-5-phenyltetrahydro-1,3-oxazin-2-one:NAD+ oxidoreductase | 4-Hydroxy-5-phenyltetrahydro-1,3-oxazin-2-one + NAD+ ⇌ 5-Phenyl-1,3-oxazinane-2,4-dione + H+ + NADH | cytosol | - | A31I_RS00270 or WP_000061766.1 or A31I_RS15480 or A31I_RS20335 or A31I_RS03925 or WP_000234742.1 or WP_000646085.1 or A31I_RS18780 or WP_001058819.1 or A31I_RS14665 or WP_000645210.1 | -
3-Isopropylbut-3-enoyl-CoA thioesterase | 3-Isopropylbut-3-enoyl-CoA + H2O ⇌ 3-Isopropylbut-3-enoic acid + CoA + 2 H+ | cytosol | - | A31I_RS11110 or A31I_RS20220 | -
2-Ketocyclohexane-1-carboxyl-CoA Hydrolase | 2-Oxocyclohexane-1-carbonyl-CoA + H2O ⇌ 2 H+ + Pimeloyl-CoA | cytosol | - | A31I_RS20220 or A31I_RS11110 | -
ATP:5-methyldeoxycytidine-5-phosphate phosphotransferase | ATP + Deoxy-5-methylcytidylate ⇌ 5-Methyldeoxycytidine diphosphate + ADP | cytosol | - | WP_000224573.1 | -
3-Methylsalicylaldehyde: NAD+ Oxidoreductase | H2O + 2-Hydroxy-3-methylbenzaldehyde + NAD+ ⇌ 3-Methylsalicylate + 2 H+ + NADH | cytosol | - | WP_001289165.1 or WP_000799949.1 or A31I_RS04755 | -
1-Naphthaldehyde: NAD+ Oxidoreductase | 1-Naphthaldehyde + H2O + NAD+ ⇌ alpha-Naphthoic acid + 2 H+ + NADH | cytosol | - | A31I_RS04755 or WP_001289165.1 or WP_000799949.1 | -
2-Naphthaldehyde: NAD+ Oxidoreductase | 2-Naphthaldehyde + H2O + NAD+ ⇌ beta-Naphthoic acid + 2 H+ + NADH | cytosol | - | WP_001289165.1 or WP_000799949.1 or A31I_RS04755 | -
Penicillin hydrolase | H2O + Penicillin ⇌ H+ + Penicilloic acid | cytosol | - | A31I_RS21385 or A31I_RS00855 | -
Penicillin G Hydrolase | H2O + Penicillin G → Benzylpenicilloic acid + H+ | cytosol | - | A31I_RS21385 or A31I_RS00855 | -
2-phenyl-1,3-propanediol monocarbamate:NAD+ oxidoreductase | 2-Phenyl-1,3-propanediol monocarbamate + NAD+ ⇌ 3-Carbamoyl-2-phenylpropionaldehyde + H+ + NADH | cytosol | - | A31I_RS00270 or A31I_RS15480 or A31I_RS20335 or A31I_RS03925 or WP_000061766.1 or WP_000646085.1 or A31I_RS18780 or WP_000234742.1 or A31I_RS14665 or WP_001058819.1 or WP_000645210.1 | -
trans-3-Chloro-2-propene-1-ol:NAD+ oxidoreductase | NAD+ + trans-3-Chloro-2-propene-1-ol ⇌ H+ + NADH + trans-3-Chloroallyl aldehyde | cytosol | - | WP_000645210.1 or A31I_RS14665 or WP_001058819.1 or WP_000061766.1 or A31I_RS20335 or A31I_RS15480 or A31I_RS03925 or A31I_RS00270 or WP_000234742.1 or A31I_RS18780 or WP_000646085.1 | -
6-thioinosine 5-monophosphate:NAD+ oxidoreductase | 6-Thioinosine 5-monophosphate + H2O + NAD+ ⇌ 6-Thioxanthine 5-monophosphate + H+ + NADH | cytosol | - | WP_001296289.1 | -
ATP:viomycin O-phosphotransferase | ATP + Viomycin ⇌ ADP + H+ + O-Phosphoviomycin | cytosol | - | A31I_RS01550 or WP_000002899.1 | -

Genes: WP_001283510.1, A31I_RS10115, WP_000061766.1, A31I_RS03925, A31I_RS20335, A31I_RS15480, A31I_RS00270, WP_000234742.1, A31I_RS18780, WP_000646085.1, WP_000645210.1, A31I_RS14665, WP_001058819.1, A31I_RS04755, WP_000799949.1, WP_001289165.1, A31I_RS09240, WP_001094476.1, WP_001546093.1, WP_001296602.1, WP_000187880.1, A31I_RS14730, A31I_RS02860, A31I_RS06540, WP_000281682.1, A31I_RS00855, A31I_RS21385, A31I_RS19410, A31I_RS19480, WP_001173651.1, WP_000808363.1, A31I_RS08315, A31I_RS10345, WP_000334229.1, A31I_RS09595, WP_001296288.1, A31I_RS0124075, A31I_RS20235, WP_001013509.1, A31I_RS20220, A31I_RS11110, WP_000224573.1, WP_001296289.1, A31I_RS01550, WP_000002899.1

Subsystem: Xenobiotics metabolism